Glycine, serine and threonine metabolism in Thermoanaerobacter sp. X514
Subsystem of Thermoanaerobacter sp. X514 (ModelSEED/ProjectNotebooks), a genome-scale metabolic model of Thermoanaerobacter sp. X514. It holds 20 reactions and 26 genes.
The model file names no subsystems; reactions are grouped by the subsystem or pathway that their identifiers have in BiGG, VMH, KEGG or MetaCyc, so a group may be only a fragment of its pathway.

1. ATP:L-aspartate 4-phosphotransferase, EC 2.7.2.4
   L-Aspartate + ATP + H+ <-> ADP + 4-Phospho-L-aspartate  (cytosol)
   Genes: peg_1596

2. L-Aspartate-4-semialdehyde:NADP+ oxidoreductase (phosphorylating), EC 1.2.1.11
   4-Phospho-L-aspartate + NADPH -> NADP + L-Aspartate4-semialdehyde + Phosphate  (cytosol)
   Genes: peg_2131

3. L-Homoserine:NAD+ oxidoreductase, EC 1.1.1.3
   L-Homoserine + NAD <-> NADH + H+ + L-Aspartate4-semialdehyde  (cytosol)
   Genes: peg_2250 or peg_952

4. L-Homoserine:NADP+ oxidoreductase, EC 1.1.1.3
   NADP + L-Homoserine <-> H+ + L-Aspartate4-semialdehyde + NADPH  (cytosol)
   Genes: peg_2250 or peg_952

5. D-Glycerate:NADP+ 2-oxidoreductase, EC 1.1.1.26, 1.1.1.29, 1.1.1.81
   Glycerate + NAD <-> Hydroxypyruvate + NADH + H+  (cytosol)
   Genes: peg_1053

6. D-Glycerate:NADP+ 2-oxidoreductase, EC 1.1.1.79, 1.1.1.81
   NADP + Glycerate <-> Hydroxypyruvate + H+ + NADPH  (cytosol)
   Genes: peg_1053

7. Sarcosine:oxygen oxidoreductase (demethylating), EC 1.5.3.1
   H2O + O2 + Sarcosine -> H2O2 + Glycine + Formaldehyde  (cytosol)
   Genes: peg_997

8. L-Threonine acetaldehyde-lyase, EC 4.1.2.5
   L-Threonine <-> Acetaldehyde + Glycine  (cytosol)
   Genes: peg_200

9. glycine:lipoylprotein oxidoreductase (decarboxylating and, EC 1.4.4.2
   H+ + Glycine + Lipoylprotein -> S-Aminomethyldihydrolipoylprotein + CO2  (cytosol)
   Genes: peg_223 and peg_224

10. S-aminomethyldihydrolipoylprotein:(6S)-tetrahydrofolate, EC 2.1.2.10
   S-Aminomethyldihydrolipoylprotein + Tetrahydrofolate -> 5-10-Methylenetetrahydrofolate + NH3 + Dihydrolipolprotein  (cytosol)
   Genes: peg_225 and peg_226

11. 5,10-Methylenetetrahydrofolate:glycine hydroxymethyltransferase, EC 2.1.2.1
   H2O + 5-10-Methylenetetrahydrofolate + Glycine <-> L-Serine + Tetrahydrofolate  (cytosol)
   Genes: peg_983

12. L-serine ammonia-lyase, EC 4.2.1.13, 4.3.1.17, 4.3.1.19
   L-Serine -> Pyruvate + NH3  (cytosol)
   Genes: peg_1385 and peg_1386

13. L-Serine hydro-lyase (adding indoleglycerol-phosphate), EC 4.2.1.20
   L-Serine + Indoleglycerol phosphate <-> L-Tryptophan + H2O + Glyceraldehyde3-phosphate  (cytosol)
   Genes: peg_1819 and peg_1820

14. dihydrolipoylprotein:NAD+ oxidoreductase, EC 1.8.1.4
   NAD + Dihydrolipolprotein <-> NADH + H+ + Lipoylprotein  (cytosol)
   Genes: peg_223 or peg_228 or peg_224 or peg_225

15. Succinyl-CoA:glycine C-succinyl-transferase(decarboxylating), EC 2.3.1.29
   Acetyl-CoA + Glycine <-> L-2-Amino-acetoacetate + CoA  (cytosol)
   Genes: peg_759

16. L-Threonine:NAD+ oxidoreductase, EC 1.1.1.103
   L-Threonine + NAD <-> L-2-Amino-acetoacetate + NADH + H+  (cytosol)
   Genes: peg_760

17. ATP:L-homoserine O-phosphotransferase, EC 2.7.1.39
   ATP + L-Homoserine <-> ADP + O-Phospho-L-homoserine  (cytosol)
   Genes: peg_2248

18. O-Phospho-L-homoserine phospho-lyase (adding water), EC 4.2.3.1, 4.2.99.2
   H2O + O-Phospho-L-homoserine -> L-Threonine + H+ + Phosphate  (cytosol)
   Genes: peg_2249

19. ATP:(R)-glycerate 3-phosphotransferase, EC 2.7.1.31
   ATP + Glycerate <-> 3-Phosphoglycerate + ADP  (cytosol)
   Genes: peg_1852

20. 3-Phospho-D-glycerate:NAD+ 2-oxidoreductase, EC 1.1.1.95
   3-Phosphoglycerate + NAD <-> NADH + H+ + 3-Phosphonooxypyruvate  (cytosol)
   Genes: peg_134 or peg_1871 or peg_2245 or peg_126